maranas_iVS941_2.sbml3 (dengxiao01/model_contorl): genome-scale metabolic model of Methanosarcina acetivorans C2A
File maranas_iVS941_2.sbml3.xml in the GitHub repository dengxiao01/model_contorl.
Processed Date: 2022/02/09
Organism: Methanosarcina acetivorans (strain ATCC 35395 / DSM 2834 / JCM 12185 / C2A) (Strain: ATCC 35395 / DSM 2834 / JCM 12185 / C2A)
Lineage: Archaea, Euryarchaeota, Stenosarchaea group, Methanomicrobia, Methanosarcinales, Methanosarcinaceae, Methanosarcina

The model has 761 reactions, 846 metabolites and 0 genes. Metabolites by compartment: cytoplasm 701, extracellular region 73, model boundary 72.
The model file names no subsystems; reactions are grouped by the subsystem or pathway that their identifiers have in BiGG, VMH, KEGG or MetaCyc, so a group may be only a fragment of its pathway.

Subsystems (reactions, genes):
- Reactions with no subsystem: 223, 0
- Transport: 59, 0
- Cofactor and Prosthetic Group Biosynthesis: 38, 0
- Nucleotide Salvage Pathway: 37, 0
- Transport, extracellular: 30, 0
- Lipid & Cell Wall Metabolism: 26, 0
- Tyrosine, Tryptophan, and Phenylalanine Metabolism: 19, 0
- Exchange and demand reactions: 18, 0
- Glycolysis / Gluconeogenesis: 15, 0
- Vitamins & Cofactor Biosynthesis: 15, 0
- Transport, Outer Membrane Porin: 14, 0
- Tetrahydramethanopterin Biosynthesis: 12, 0
- Methanogenesis: 12, 0
- Central Metabolism: 11, 0
- Cell Envelope Biosynthesis: 11, 0
- Purine and Pyrimidine Biosynthesis: 11, 0
- Arginine and proline metabolism: 10, 0
- Alternate Carbon Metabolism: 10, 0
- Purine metabolism: 9, 0
- Histidine metabolism: 7, 0
- Nucleotide Metabolism: 6, 0
- Valine, leucine, and isoleucine metabolism: 6, 0
- Pyruvate metabolism: 6, 0
- Coenzyme B Biosynthesis: 6, 0
- Vitamins and Cofactor Biosynthesis: 6, 0
- Intracellular demand: 5, 0
- Transport, Inner Membrane: 5, 0
- Oxidative Phosphorylation: 5, 0
- Folate Metabolism: 5, 0
- Riboflavin metabolism: 5, 0
- Transport, chloroplast: 4, 0
- Inorganic Ion Transport and Metabolism: 4, 0
- Phenylalanine, tyrosine and tryptophan biosynthesis: 4, 0
- Threonine and Lysine Metabolism: 4, 0
- Amino acid metabolism: Valine, Leucine and Isoleucine biosynthesis: 3, 0
- Coenzyme M Biosynthesis: 3, 0
- Nucleotides: 3, 0
- Porphyrin and chlorophyll metabolism: 3, 0
- Pyrimidine metabolism: 3, 0
- Amino sugar and nucleotide sugar metabolism: 3, 0
- Citric Acid Cycle: 3, 0
- Nitrogen metabolism: 2, 0
- Amino Acid Metabolism: 2, 0
- Glycine and Serine Metabolism: 2, 0
- Glycolysis/Gluconeogenesis/Entner-Doudoroff pathway: 2, 0
- Transport of unknown mechanism: 2, 0
- Cysteine Metabolism: 2, 0
- Cholesterol metabolism: 2, 0
- One carbon pool by folate: 2, 0
- Transport, Outer Membrane: 2, 0
- Transport, mitochondria: 2, 0
- Sterol Biosynthesis: 2, 0
- Glycerolipid metabolism: 2, 0
- Nicotinate and nicotinamide metabolism: 2, 0
- Glutamate metabolism: 1, 0
- Drug metabolism: 1, 0
- Intracellular source/sink: 1, 0
- Photorespiration/Glyoxylate Degredation: 1, 0
- TCA cycle: 1, 0
- Transport, Endoplasmic Reticular: 1, 0
- Glyoxylate and dicarboxylate metabolism: 1, 0
- Phenylalanine metabolism: 1, 0
- Glycerophospholipid metabolism: 1, 0
- Caprolactam degradation: 1, 0
- Aminobenzoate degradation: 1, 0
- manganese oxidation I: 1, 0
- Thiamine metabolism: 1, 0
- Tetrahydrobiopterin: 1, 0
- Galactose metabolism: 1, 0
- Carbon fixation: 1, 0
- Glycine, serine and threonine metabolism: 1, 0
- Aromatic Acid Breakdown: 1, 0
- Pyrimidine synthesis: 1, 0
- Pentose phosphate pathway: 1, 0
- D-Glutamine and D-glutamate metabolism: 1, 0
- Lipopolysaccharide biosynthesis: 1, 0
- N-Glycan biosynthesis: 1, 0
- fatty acid elongation -- saturated: 1, 0
- Primary bile acid biosynthesis: 1, 0
- Chlorocyclohexane and chlorobenzene degradation: 1, 0
- Valine, leucine and isoleucine biosynthesis: 1, 0
- Benzoate degradation: 1, 0
- Folate biosynthesis: 1, 0
- Methionine Metabolism: 1, 0
- Cofactor and Prosthetic Group Biosynthesis, Porphyrin and Chlorophyll Metabolism: 1, 0
- Pentose and glucuronate interconversions: 1, 0
- Nucleotide sugar metabolism: 1, 0
- 4-hydroxyphenylacetate degradation: 1, 0
- Fatty acid biosynthesis: 1, 0
- Cofactor biosynthesis: Biotin biosynthesis: 1, 0
- Biomass and maintenance functions: 1, 0
- tRNA charging: 1, 0
- Proline Metabolism: 1, 0
- Lysine biosynthesis: 1, 0
- NAD Metabolism: 1, 0
- Purine metabolism (De novo): 1, 0
- Translation: 1, 0
- Tryptophan metabolism: 1, 0
- Cofactor and Prosthetic Group Biosynthesis, Pantothenate and CoA Biosynthesis: 1, 0
- Biotin metabolism: 1, 0
- Fructose and mannose metabolism: 1, 0
- Biosynthesis of steroids: Terpenoid backbone synthesis: 1, 0
- TCA cycle;CO2 fixation: 1, 0
- Cofactor biosynthesis: Riboflavin biosynthesis: 1, 0
- Pyruvate Met: 1, 0
- Redox Metabolism: 1, 0
- Propanoate metabolism: 1, 0
- ROS Detoxification: 1, 0
- Secondary transporters: 1, 0
- Pyrimidine catabolism: 1, 0